# Cardiolipin Biosynthesis CL(a-15:0/17:0/18:0/a-21:0) (SMP0224440)

Organism: Homo sapiens
Category: Metabolite Pathway / Metabolic

## Description
Cardiolipin (CL) is an important component of the inner mitochondrial membrane where it constitutes about 20% of the total lipid composition. It is essential for the optimal function of numerous enzymes that are involved in mitochondrial energy metabolism (Wikipedia). Cardiolipin biosynthesis occurs mainly in the mitochondria, but there also exists an alternative synthesis route for CDP-diacylglycerol that takes place in the endoplasmic reticulum. This second route may supplement this pathway. All membrane-localized enzymes are coloured dark green in the image. First, dihydroxyacetone phosphate (or glycerone phosphate) from glycolysis is used by the cytosolic enzyme glycerol-3-phosphate dehydrogenase [NAD(+)] to synthesize sn-glycerol 3-phosphate. Second, the mitochondrial outer membrane enzyme glycerol-3-phosphate acyltransferase esterifies an acyl-group to the sn-1 position of sn-glycerol 3-phosphate to form 1-acyl-sn-glycerol 3-phosphate (lysophosphatidic acid or LPA). Third, the enzyme 1-acyl-sn-glycerol-3-phosphate acyltransferase converts LPA into phosphatidic acid (PA or 1,2-diacyl-sn-glycerol 3-phosphate) by esterifying an acyl-group to the sn-2 position of the glycerol backbone. PA is then transferred to the inner mitochondrial membrane to continue cardiolipin synthesis. Fourth, magnesium-dependent phosphatidate cytidylyltransferase catalyzes the conversion of PA into CDP-diacylglycerol. Fifth, CDP-diacylglycerol--glycerol-3-phosphate 3-phosphatidyltransferase synthesizes phosphatidylglycerophosphate (PGP). Sixth, phosphatidylglycerophosphatase and protein-tyrosine phosphatase dephosphorylates PGP to form phosphatidylglycerol (PG). Last, cardiolipin synthase catalyzes the synthesis of cardiolipin by transferring a phosphatidyl group from a second CDP-diacylglycerol to PG. It requires a divalent metal cation cofactor.

## References
PMID 16678169, PMID 21173190, PMID 22409430, PMID 18238778, PMID 16460752, PMID 24549054, PMID 7772607, PMID 14702039, PMID 17974005